A KEGG organism pathway
Organism: Sporosarcina sp. PTS2304 (Prokaryotes > Bacteria > Bacilli > Sporosarcina)
Derived from the reference map by orthology, which does not show that the pathway is active here.
Only part of this genome's gene assignments is listed here.

[Genes]
* rrf (DV702_07920): 5S ribosomal RNA [K01985]
* rrf (DV702_09395): 5S ribosomal RNA [K01985]
* rrf (DV702_11395): 5S ribosomal RNA [K01985]
* rrf (DV702_13730): 5S ribosomal RNA [K01985]
* DV702_12260: 50S ribosomal protein L1 [K02863]
* rplK (DV702_12265): large subunit ribosomal protein L11 [K02867]
* DV702_12110: 50S ribosomal protein L15 [K02876]
* DV702_12125: 50S ribosomal protein L18 [K02881]
* rplU (DV702_05820): large subunit ribosomal protein L21 [K02888]
* rplV (DV702_12180): large subunit ribosomal protein L22 [K02890]
* DV702_12150: 50S ribosomal protein L24 [K02895]
* DV702_13975: 50S ribosomal protein L25/general stress protein Ctc [K02897]
* rpmF (DV702_02105): large subunit ribosomal protein L32 [K02911]
* rpmG (DV702_04230): large subunit ribosomal protein L33 [K02913]
* rpmG (DV702_12280): large subunit ribosomal protein L33 [K02913]
* DV702_12090: 50S ribosomal protein L36 [K02919]
* DV702_03395: 30S ribosomal protein S1 [K02945]
* rpsR (DV702_13575): small subunit ribosomal protein S18 [K02963]
* rpsB (DV702_02725): small subunit ribosomal protein S2 [K02967]
* rpsT (DV702_03955): small subunit ribosomal protein S20 [K02968]

The pathway described above: Ribosome - Sporosarcina sp. PTS2304
KEGG pathway spos03010
Class: Genetic Information Processing > Translation
